One subsystem of 239935.0 (lanl/friendlyNets), a genome-scale metabolic model of Akkermansia muciniphila: 6 reactions and 7 genes.
The model file names no subsystems; reactions are grouped by the subsystem or pathway that their identifiers have in BiGG, VMH, KEGG or MetaCyc, so a group may be only a fragment of its pathway.

reaction | equation | compartment | EC | gene rule | PMID
oxaloacetate carboxy-lyase (pyruvate-forming) | Oxaloacetate + H+ → CO2 + Pyruvate | cytosol | 1.1.1.38, 1.1.1.40, 4.1.1.112 | GOZ73_RS11145 or WP_012419263.1 | -
(R)-Lactate:NAD+ oxidoreductase | D-Lactate + NAD ⇌ NADH + Pyruvate + H+ | cytosol | 1.1.1.28 | GOZ73_RS04680 | -
ATP:pyruvate,phosphate phosphotransferase | ATP + Phosphate + Pyruvate → PPi + AMP + Phosphoenolpyruvate + 2 H+ | cytosol | 2.7.9.1 | ppdK | -
Acetyl phosphate phosphohydrolase | H2O + Acetylphosphate → Phosphate + Acetate + H+ | cytosol | 3.6.1.7 | WP_215840775.1 | -
(S)-Malate:NADP+ oxidoreductase(oxaloacetate-decarboxylating) | NADP + L-Malate → NADPH + CO2 + Pyruvate | cytosol | 1.1.1.40 | WP_215840994.1 | -
Acetyl-CoA:formate C-acetyltransferase | Acetyl-CoA + Formate → CoA + Pyruvate | cytosol | 2.3.1.54 | WP_215840823.1 | -

Subsystem: Pyruvate metabolism